The Consensus Genome-Scale Metabolic Model of Yeast (SandraCastilloPriego/CarveFungi): Transport [c, p]
Organism: Saccharomyces cerevisiae S288C
45 reactions and 4 genes.

1. ADP/ATP transporter (r_1111)
   ADP [peroxisome] + ATP [cytoplasm] + H+ [peroxisome] -> ADP [cytoplasm] + ATP [peroxisome] + H+ [cytoplasm]
   Genes: ANT1

2. AMP/ATP transporter (r_1116)
   AMP [peroxisome] + ATP [cytoplasm] + H+ [peroxisome] -> AMP [cytoplasm] + ATP [peroxisome] + H+ [cytoplasm]
   Genes: ANT1

3. octadecanoate (n-C18:0) transport (r_1236)
   stearate [cytoplasm] <-> stearate [peroxisome]
   Genes: PXA2 and PXA1
   Evidence: PMID 8993619

4. 4-hydroxy-2-oxoglutarate transport (r_1610)
   4-hydroxy-2-oxoglutarate [cytoplasm] <-> 4-hydroxy-2-oxoglutarate [peroxisome]

5. acetylcarnitine transport (r_1638)
   O-acetylcarnitine [peroxisome] -> O-acetylcarnitine [cytoplasm]

6. AKG transporter, peroxisome (r_1647)
   2-oxoglutarate [cytoplasm] <-> 2-oxoglutarate [peroxisome]

7. aspartate-glutamate transporter (r_1659)
   L-aspartate [cytoplasm] + L-glutamate [peroxisome] <-> L-aspartate [peroxisome] + L-glutamate [cytoplasm]

8. carnitine transport (r_1673)
   (R)-carnitine [cytoplasm] -> (R)-carnitine [peroxisome]

9. carnitine-acetylcarnitine carrier (r_1674)
   (R)-carnitine [cytoplasm] + O-acetylcarnitine [peroxisome] -> (R)-carnitine [peroxisome] + O-acetylcarnitine [cytoplasm]

10. CO2 transport (r_1695)
   CO2 [cytoplasm] <-> CO2 [peroxisome]

11. coenzyme A transport (r_1700)
   CoA [peroxisome] <-> CoA [cytoplasm]

12. diphosphate transport (r_1747)
   diphosphate [cytoplasm] <-> diphosphate [peroxisome]

13. fatty acid transport (r_1770)
   decanoate [cytoplasm] <-> decanoate [peroxisome]
   Genes: FAT1

14. fatty acid transport (r_1771)
   laurate [cytoplasm] <-> laurate [peroxisome]
   Genes: PXA2 and PXA1

15. fatty acid transport (r_1772)
   myristate [cytoplasm] <-> myristate [peroxisome]
   Genes: PXA2 and PXA1

16. fatty acid transport (r_1774)
   palmitate [cytoplasm] <-> palmitate [peroxisome]
   Genes: PXA2 and PXA1

17. fatty acid transport (r_1775)
   palmitoleate [cytoplasm] <-> palmitoleate [peroxisome]
   Genes: FAT1

18. fatty acid transport (r_1776)
   octanoate [cytoplasm] <-> octanoate [peroxisome]

19. glyoxylate transport (r_1817)
   glyoxylate [cytoplasm] <-> glyoxylate [peroxisome]

20. H+ diffusion (r_1830)
   H+ [cytoplasm] <-> H+ [peroxisome]

21. L-erythro-4-hydroxyglutamate transport (r_1885)
   erythro-4-hydroxy-L-glutamic acid [cytoplasm] <-> erythro-4-hydroxy-L-glutamic acid [peroxisome]

22. NMN transport (r_1971)
   NMN [cytoplasm] <-> NMN [peroxisome]

23. O2 transport (r_1980)
   oxygen [cytoplasm] <-> oxygen [peroxisome]

24. oxidized thioredoxin transport (r_1991)
   TRX1 disulphide [cytoplasm] <-> TRX1 disulphide [peroxisome]

25. reduced thioredoxin transport (r_2037)
   TRX1 [cytoplasm] <-> TRX1 [peroxisome]

26. tyrosine transport (r_2087)
   L-tyrosine [cytoplasm] <-> L-tyrosine [peroxisome]

27. water diffusion (r_2098)
   H2O [cytoplasm] <-> H2O [peroxisome]

28. fatty acyl-CoA transport via ABC system (C12:0) (r_2219)
   ATP [cytoplasm] + H2O [cytoplasm] + lauroyl-CoA [cytoplasm] -> ADP [cytoplasm] + H+ [cytoplasm] + lauroyl-CoA [peroxisome] + phosphate [cytoplasm]
   Genes: PXA2 and PXA1
   Evidence: PMID 17010456

29. fatty acyl-CoA transport via ABC system (C14:0) (r_2220)
   ATP [cytoplasm] + H2O [cytoplasm] + myristoyl-CoA [cytoplasm] -> ADP [cytoplasm] + H+ [cytoplasm] + myristoyl-CoA [peroxisome] + phosphate [cytoplasm]
   Genes: PXA2 and PXA1
   Evidence: PMID 17010456

30. fatty acyl-CoA transport via ABC system (C16:0) (r_2221)
   ATP [cytoplasm] + H2O [cytoplasm] + palmitoyl-CoA [cytoplasm] -> ADP [cytoplasm] + H+ [cytoplasm] + palmitoyl-CoA [peroxisome] + phosphate [cytoplasm]
   Genes: PXA2 and PXA1
   Evidence: PMID 17010456

31. fatty acyl-CoA transport via ABC system (C16:1) (r_2222)
   ATP [cytoplasm] + H2O [cytoplasm] + palmitoleoyl-CoA(4-) [cytoplasm] -> ADP [cytoplasm] + H+ [cytoplasm] + phosphate [cytoplasm] + palmitoleoyl-CoA(4-) [peroxisome]
   Genes: PXA2 and PXA1
   Evidence: PMID 17010456

32. fatty acyl-CoA transport via ABC system (C18:0) (r_2223)
   ATP [cytoplasm] + H2O [cytoplasm] + stearoyl-CoA [cytoplasm] -> ADP [cytoplasm] + H+ [cytoplasm] + phosphate [cytoplasm] + stearoyl-CoA [peroxisome]
   Genes: PXA2 and PXA1
   Evidence: PMID 17010456

33. fatty acyl-CoA transport via ABC system (C18:1) (r_2224)
   ATP [cytoplasm] + H2O [cytoplasm] + oleoyl-CoA [cytoplasm] -> ADP [cytoplasm] + H+ [cytoplasm] + oleoyl-CoA [peroxisome] + phosphate [cytoplasm]
   Genes: PXA2 and PXA1
   Evidence: PMID 17010456

34. fatty acyl-CoA transport via ABC system (C20:0) (r_2225)
   ATP [cytoplasm] + H2O [cytoplasm] + icosanoyl-CoA [cytoplasm] -> ADP [cytoplasm] + H+ [cytoplasm] + phosphate [cytoplasm] + icosanoyl-CoA [peroxisome]
   Genes: PXA2 and PXA1
   Evidence: PMID 17010456

35. fatty acyl-CoA transport via ABC system (C22:0) (r_2226)
   ATP [cytoplasm] + H2O [cytoplasm] + docosanoyl-CoA [cytoplasm] -> ADP [cytoplasm] + H+ [cytoplasm] + phosphate [cytoplasm] + docosanoyl-CoA [peroxisome]
   Genes: PXA2 and PXA1
   Evidence: PMID 17010456

36. fatty acyl-CoA transport via ABC system (C24:0) (r_2227)
   ATP [cytoplasm] + H2O [cytoplasm] + tetracosanoyl-CoA [cytoplasm] -> ADP [cytoplasm] + H+ [cytoplasm] + phosphate [cytoplasm] + tetracosanoyl-CoA [peroxisome]
   Genes: PXA2 and PXA1
   Evidence: PMID 17010456

37. fatty acyl-CoA transport via ABC system (C26:0) (r_2228)
   ATP [cytoplasm] + H2O [cytoplasm] + hexacosanoyl-CoA [cytoplasm] -> ADP [cytoplasm] + H+ [cytoplasm] + hexacosanoyl-CoA [peroxisome] + phosphate [cytoplasm]
   Genes: PXA2 and PXA1
   Evidence: PMID 17010456

38. butyrate (n-C4:0) transport, cytoplasm-peroxisome (r_2229)
   butyrate [cytoplasm] <-> butyrate [peroxisome]

39. hexanoate (n-C6:0) transport, cytoplasm-peroxisome (r_2230)
   hexanoate [cytoplasm] <-> hexanoate [peroxisome]

40. octadecenoate (n-C18:1) transport, cytoplasm-peroxisome (r_2231)
   oleate [cytoplasm] <-> oleate [peroxisome]
   Genes: PXA2 and PXA1

41. 3-(4-hydroxyphenyl)pyruvate transport (r_4601)
   3-(4-hydroxyphenyl)pyruvate [cytoplasm] + H+ [cytoplasm] <-> 3-(4-hydroxyphenyl)pyruvate [peroxisome] + H+ [peroxisome]
   Note: added after Gapfilling (PR #185); seed:rxn09802; unknown transporter

42. propionate transport, cytosol (r_4686)
   propionate [peroxisome] <-> propionate [cytoplasm]
   Note: added for FA ester pathways (PR #190)

43. citrate/isocitrate antiport (r_1688)
   citrate [cytoplasm] + isocitrate [peroxisome] <-> citrate [peroxisome] + isocitrate [cytoplasm]

44. citrate/malate antiport (r_1689)
   (S)-malate [cytoplasm] + citrate [peroxisome] <-> (S)-malate [peroxisome] + citrate [cytoplasm]

45. malate/oxaloacetate shuttle (r_1930)
   (S)-malate [peroxisome] + oxaloacetate [cytoplasm] <-> (S)-malate [cytoplasm] + oxaloacetate [peroxisome]

Genes: ANT1, PXA2, PXA1, FAT1